One subsystem of Lactobacillus sp. UMNPBX16 (Tjmoutinho/Lactobacillus), a genome-scale metabolic model of Lactobacillus sp. UMNPBX16: 5 reactions and 7 genes.
The model file names no subsystems; reactions are grouped by the subsystem or pathway that their identifiers have in BiGG, VMH, KEGG or MetaCyc, so a group may be only a fragment of its pathway.

1. dTTP:alpha-D-glucose-1-phosphate thymidylyltransferase, EC 2.7.7.24
   Glucose-1-phosphate + TTP <=> PPi + dTDPglucose  (cytosol)
   Genes: 2042031_._3_._peg_._396

2. dTDPglucose 4,6-hydro-lyase, EC 4.2.1.46
   dTDPglucose => H2O + dTDP-4-oxo-6-deoxy-D-glucose  (cytosol)
   Genes: 2042031_._3_._peg_._397

3. dTDP-4-dehydro-6-deoxy-D-glucose 3,5-epimerase, EC 5.1.3.13
   dTDP-4-oxo-6-deoxy-D-glucose <=> dTDP-4-oxo-L-rhamnose  (cytosol)
   Genes: 2042031_._3_._peg_._395

4. dTDP-6-deoxy-L-mannose:NADP+ 4-oxidoreductase, EC 1.1.1.133
   NADP + dTDP-rhamnose <=> NADPH + H+ + dTDP-4-oxo-L-rhamnose  (cytosol)
   Genes: (2042031_._3_._peg_._394 or 2042031_._3_._peg_._661) or (2042031_._3_._peg_._394 or 2042031_._3_._peg_._661)

5. ATP:streptomycin 6-phosphotransferase, EC 2.7.1.72
   ATP + Streptomycin <=> ADP + Streptomycin 6-phosphate  (cytosol)
   Genes: 2042031_._3_._peg_._1682 or 2042031_._3_._peg_._1683

Subsystem: Streptomycin biosynthesis